Path2Models BMID000000142525: Tetracycline biosynthesis
Organism: Listeria monocytogenes ATCC 19117
1 reaction and 4 genes.
The model assigns no subsystems; reactions are grouped by the KEGG pathway of their KEGG reaction, so a group may be only a fragment of its pathway. Arrows are two-way because the pipeline did not curate directions.

1. Acetyl-CoA:carbon-dioxide ligase (ADP-forming) (MNXR358_i), EC 6.4.1.2
   H(+) + malonyl-CoA(5-) + ADP + phosphate <=> acetyl-CoA(4-) + ATP + bicarbonate  (intracellular)
   Genes: LMOATCC19117_1363 or LMOATCC19117_1364 or LMOATCC19117_1583 or LMOATCC19117_1584